1206743.4 (emmamglass/ProbioticsAndWomensHealth): Peptidoglycan biosynthesis
Organism: Nocardia veterana NBRC 100344
6 reactions and 12 genes.
The model file names no subsystems; reactions are grouped by the subsystem or pathway that their identifiers have in BiGG, VMH, KEGG or MetaCyc, so a group may be only a fragment of its pathway.
The model names genes by KEGG entries, such as clj:CLJU_c32240. These are probably homologs, not this organism's own genes.

1. Undecaprenyl-diphosphate phosphohydrolase (rxn03901_c), EC 3.6.1.27
   Bactoprenyl diphosphate + H2O => Phosphate + 2 H+ + Undecaprenylphosphate  (cytosol)
   Genes: clj:CLJU_c32240 or nno:NONO_c12290 or nno:NONO_c57330 or psed:DM292_00360 or ace:Acel_0488

2. Udpmurac(Oyl-L-Ala-D-Gamma-Glu-L-Lys-D-Ala-D-Ala):Undecaprenyl-Phosphate Phospho-N-Acetylmuramoyl-Pentapeptide-Transferase (rxn03903_c), EC 2.7.8.13
   UDPMurAc(oyl-L-Ala-D-gamma-Glu-L-Lys-D-Ala-D-Ala) + Undecaprenylphosphate <=> MurAc(oyl-L-Ala-D-gamma-Glu-L-Lys-D-Ala-D-Ala)-diphospho- undecaprenol + UMP  (cytosol)
   Genes: nno:NONO_c41320 or nno:NONO_c23650

3. Udp-N-Acetylmuramoyl-L-Alanyl-Gamma-D-Glutamyl-Meso-2,6-Diaminopimeloyl-D-Alanyl-D-Alanine:Undecaprenyl-Phosphate Phospho-N-Acetylmuramoyl-Pentapeptide-Transferase (rxn03904_c), EC 2.7.8.13
   Undecaprenylphosphate + UDP-N-acetylmuramoyl-L-alanyl-D-glutamyl-6-carboxy-L-lysyl-D-alanyl- D-alanine <=> UMP + Undecaprenyl-diphospho-N-acetylmuramoyl-L-alanyl-D-glutamyl-meso-2-6-diaminopimeloyl-D-alanyl-D-alanine  (cytosol)
   Genes: nno:NONO_c41320 or nno:NONO_c23650

4. Udp-N-Acetyl-D-Glucosamine:Undecaprenyl-Diphospho-N-Acetylmuramoyl-L-Alanyl-Gamma-D-Glutamyl-Meso-2,6-Diaminopimeloyl-D-Alanyl-D-Alanine 4-Beta-N-Acetylglucosaminlytransferase (rxn03408_c), EC 2.4.1.227
   Undecaprenyl-diphospho-N-acetylmuramoyl-L-alanyl-D-glutamyl-meso-2-6-diaminopimeloyl-D-alanyl-D-alanine + UDP-N-acetylglucosamine <=> Undecaprenyl-diphospho-N-acetylmuramoyl--N-acetylglucosamine-L-ala-D-glu-meso-2-6-diaminopimeloyl-D-ala-D-ala + UDP  (cytosol)
   Genes: lxy:O159_16300 or nno:NONO_c23680

5. Udp-N-Acetyl-D-Glucosamine:N-Acetyl-Alpha-D-Muramyl(Oyl-L-Ala-Gamma-D-Glu-L-Lys-D-Ala-D-Ala)-Diphosphoundecaprenol 4-Beta-N-Acetylglucosaminlytransferase (rxn03933_c), EC 2.4.1.227
   MurAc(oyl-L-Ala-D-gamma-Glu-L-Lys-D-Ala-D-Ala)-diphospho- undecaprenol + UDP-N-acetylglucosamine <=> Undecaprenyl-diphospho-N-acetylmuramoyl-(N-acetylglucosamine)-L-alanyl-gamma-D-glutamyl-L-lysyl-D-alanyl-D-alanine + UDP  (cytosol)
   Genes: lxy:O159_16300 or nno:NONO_c23680

6. Udp-N-Acetylmuramoyl-L-Alanyl-D-Glutamyl-L-Lysine:Alanyl-D-Alanine Ligase (Adp-Forming) (rxn03140_c), EC 6.3.2.10
   UDP-N-acetylmuramoyl-L-alanyl-D-glutamyl-L-lysine + ATP + Ala-Ala <=> UDP-N-acetylmuramoyl-L-alanyl-D-glutamyl-L-lysyl-D-alanyl-D-alanine + ADP + Phosphate + H+  (cytosol)
   Genes: nno:NONO_c23640 or slac:SKTS_14590 or hmo:HM1_1592

Genes: clj:CLJU_c32240, nno:NONO_c12290, nno:NONO_c57330, psed:DM292_00360, ace:Acel_0488, lxy:O159_16300, nno:NONO_c23680, nno:NONO_c23640, slac:SKTS_14590, hmo:HM1_1592, nno:NONO_c41320, nno:NONO_c23650